KBase model GCF_000259275.1: Lipopolysaccharide biosynthesis
Organism: Helicobacter cetorum MIT 99-5656
18 reactions and 11 genes.
The model file names no subsystems; reactions are grouped by the subsystem or pathway that their identifiers have in BiGG, VMH, KEGG or MetaCyc, so a group may be only a fragment of its pathway.

reaction | equation | compartment | EC | gene rule | PMID
phosphoenolpyruvate:D-arabinose-5-phosphate C-(1-carboxyvinyl)transferase (phosphate-hydrolysing, 2-carboxy-2-oxoethyl-forming) | H2O + Phosphoenolpyruvate + D-Arabinose5-phosphate → Phosphate + 3-Deoxy-D-manno-octulosonate8-phosphate | cytosol | 2.5.1.55, 4.1.2.16 | HCD_RS00015 | -
3-Deoxy-D-manno-octulosonate-8-phosphate 8-phosphohydrolase | H2O + 3-Deoxy-D-manno-octulosonate8-phosphate → Phosphate + KDO | cytosol | 3.1.3.45 | HCD_RS03800 | -
CTP:3-deoxy-D-manno-octulosonate cytidylyltransferase | CTP + KDO → PPi + H+ + CMP-KDO | cytosol | 2.7.7.38 | HCD_RS07130 | -
CMP-3-deoxy-D-manno-oct-2-ulosonate:(KDO)-lipid IVA 3-deoxy-D-manno-oct-2-ulosonate transferase | CMP-KDO + KDO-lipid IV(A) → CMP + H+ + kdo2-lipid iva | cytosol | 2.4.99.13 | - | -
Endotoxin Synthesis (lauroyl transferase) | kdo2-lipid iva + Dodecanoyl-ACP → Lauroyl-KDO2-lipid IV(A) + ACP | cytosol | 2.3.1.-, 2.3.1.241 | HCD_RS02330 | -
Endotoxin Synthesis (myristoyl transferase) | Lauroyl-KDO2-lipid IV(A) + Myristoyl-ACP → kdo2-lipid a + ACP | cytosol | 2.3.1.- | - | -
CMP-3-deoxy-D-manno-oct-2-ulosonate:lipid IVA 3-deoxy-D-manno-oct-2-ulosonate transferase | CMP-KDO + Lipid IV(A) → CMP + H+ + KDO-lipid IV(A) | cytosol | 2.4.99.12 | - | -
(R)-3-Hydroxytetradecanoly-[acyl-carrier-protein]:UDP-N-acetyl-glucosamine 3-O-(3-hydroxytetradecanoyl)transferase | UDP-N-acetylglucosamine + H+ + HMA → UDP-3-O-(beta-hydroxymyristoyl)-N-acetylglucosamine + ACP | cytosol | 2.3.1.129 | HCD_RS04855 | -
UDP-3-O-[(3R)-3-hydroxymyristoyl]-N-acetylglucosamine amidohydrolase | H2O + UDP-3-O-(beta-hydroxymyristoyl)-N-acetylglucosamine ⇌ Acetate + UDP-3-O-(beta-hydroxymyristoyl)-D-glucosamine | cytosol | 3.5.1.108 | HCD_RS08145 | -
(3R)-3-hydroxymyristoyl-[acyl-carrier protein]:UDP-3-O-[(3R)-3-hydroxymyristoyl]-alpha-D-glucosamine N-acetyltransferase | UDP-3-O-(beta-hydroxymyristoyl)-D-glucosamine + HMA → UDP-2,3-bis(3-hydroxytetradecanoyl)glucosamine + ACP | cytosol | 2.3.1.191 | HCD_RS00295 | -
UDP-2,3-bis(3-hydroxytetradecanoyl)glucosamine:2,3-bis-(3-hydroxytetradecanoyl)-alpha-D-glucosaminyl-1-phosphate 2,3-bis(3-hydroxytetradecanoyl)-glucosaminyltransferase | UDP-2,3-bis(3-hydroxytetradecanoyl)glucosamine + Lipid X ⇌ UDP + Lipid A disaccharide | cytosol | 2.4.1.182 | HCD_RS01805 | -
ATP:2,3,2',3'-tetrakis(3-hydroxytetradecanoyl)-D-glucosaminyl-beta-D-1,6-glucosaminyl-alpha-phosphate 4-O'-phosphotransferase | ATP + Lipid A disaccharide ⇌ ADP + H+ + Lipid IV(A) | cytosol | 2.7.1.130 | HCD_RS02160 | -
UDP-2,3-bis[(3R)-3-hydroxymyristoyl]-alpha-D-glucosamine 2,3-bis[(3R)-3-hydroxymyristoyl]-beta-D-glucosaminyl 1-phosphate phosphohydrolase | H2O + UDP-2,3-bis(3-hydroxytetradecanoyl)glucosamine → 2 H+ + UMP + Lipid X | cytosol | 3.6.1.54 | - | -
D-glycero-beta-D-manno-heptose-7-phosphate aldose-ketose-isomerase | Sedoheptulose7-phosphate → D-Glycero-D-manno-heptose7-phosphate | cytosol | 5.3.1.28 | - | -
ATP:D-glycero-beta-D-manno-heptose 7-phosphate 1-phosphotransferase | ATP + D-Glycero-D-manno-heptose7-phosphate → ADP + H+ + D-Glycero-D-manno-heptose1-7-bisphosphate | cytosol | 2.7.1.167 | - | -
D-glycero-beta-D-manno-heptose 1,7-bisphosphate 7-phosphohydrolase | H2O + D-Glycero-D-manno-heptose1-7-bisphosphate → Phosphate + D-Glycero-D-manno-heptose1-phosphate | cytosol | 3.1.3.82 | HCD_RS01770 | -
ATP:D-glycero-beta-D-manno-heptose 1-phosphate adenylyltransferase | ATP + D-Glycero-D-manno-heptose1-phosphate → PPi + ADP-D-glycero-D-manno-heptose | cytosol | 2.7.7.70 | - | -
ADP-D-glycero-D-manno-heptose 6-epimerase | ADP-D-glycero-D-manno-heptose ⇌ ADP-L-glycero-D-manno-heptose | cytosol | 5.1.3.20 | HCD_RS01765 | -